Pyruvate metabolism in an organism or community that the file does not name
Subsystem of Chryseobacterium_0 (cgj-tang/MAMBO_MCMC_run), a genome-scale metabolic model of an organism or community that the file does not name. It holds 6 reactions and 7 genes.
The model file names no subsystems; reactions are grouped by the subsystem or pathway that their identifiers have in BiGG, VMH, KEGG or MetaCyc, so a group may be only a fragment of its pathway.

reaction | equation | compartment | EC | gene rule | PMID
S Lactoylglutathione methylglyoxal lyase isomerizing | (R)-S-Lactoylglutathione <=> GSH + 2-Oxopropanal | cytosol_0 | 4.4.1.5 | kb|g.1984.peg.1906 | -
(S)-lactaldehyde:NAD+ oxidoreductase | H2O + NAD + L-Lactaldehyde <=> NADH + 2 H+ + L-Lactate | cytosol_0 | 1.2.1.-, 1.2.1.21, 1.2.1.22 | kb|g.1984.peg.2464 | -
L-Malate glyoxylate-lyase (CoA-acetylating) | H2O + Acetyl-CoA + Glyoxalate => CoA + H+ + L-Malate | cytosol_0 | 2.3.3.9, 4.1.3.2 | (kb|g.1984.peg.5002) or (kb|g.1984.peg.723) | -
(S)-Malate:NADP+ oxidoreductase(oxaloacetate-decarboxylating) | NADP + L-Malate => NADPH + CO2 + Pyruvate | cytosol_0 | 1.1.1.40 | kb|g.1984.peg.4402 | -
(S)-Malate:(acceptor) oxidoreductase | FAD + L-Malate <=> Oxaloacetate + FADH2 | cytosol_0 | 1.1.5.4 | kb|g.1984.peg.3691 | -
Orthophosphate:oxaloacetate carboxyl-lyase (phosphorylating) | Phosphate + Oxaloacetate + 2 H+ <=> H2O + CO2 + Phosphoenolpyruvate | cytosol_0 | 4.1.1.31 | kb|g.1984.peg.2789 | -

Genes: kb|g.1984.peg.1906, kb|g.1984.peg.2464, kb|g.1984.peg.5002, kb|g.1984.peg.723, kb|g.1984.peg.4402, kb|g.1984.peg.2789, kb|g.1984.peg.3691